AGORA2 Haemophilus parainfluenzae HK262: Pentose and glucuronate interconversions
Organism: Haemophilus parainfluenzae HK262
11 reactions and 12 genes.
Reactions are grouped by the subsystem they have in other AGORA2 strains.

1. arabinose-5-phosphate isomerase, EC 5.3.1.13
   D-ribulose 5-phosphate(2-) ⇌ D-Arabinose 5-phosphate  (cytoplasm)
   Genes: HMPREF1118_RS03085
   MetaNetX MNXR300

2. L-arabinose isomerase, EC 5.3.1.4
   L-arabinose ⇌ L-Ribulose  (cytoplasm)
   Genes: HMPREF1118_RS04320 or HMPREF1118_RS05950
   MetaNetX MNXR5440

3. 2-dehydro-3-deoxygluconokinase, EC 2.7.1.178, 2.7.1.45
   2-Dehydro-3-deoxy-D-gluconate + ATP → 2-Dehydro-3-deoxy-D-gluconate 6-phosphate + ADP + H+  (cytoplasm)
   Genes: HMPREF1118_RS08135

4. D ribose aldose ketose isomerase
   D-ribose ⇌ D-ribulose  (cytoplasm)
   Genes: HMPREF1118_RS07735
   MetaNetX MNXR71594

5. L-Galactono-1,4-lactone:oxygen 3-oxidoreductase
   L-Galactono-1,4-lactone + O2 ⇌ L-ascorbate + Hydrogen peroxide + H+  (cytoplasm)
   Genes: WP_005697465.1

6. D-Galactono-1,4-lactone hydroxyacylhydrolase
   gamma-D-Galactonolactone + H2O ⇌ D-Galactonate + H+  (cytoplasm)
   Genes: WP_005698301.1

7. ATP:D-galacturonate 1-phosphotransferase
   ATP + D-Galacturonate ⇌ ADP + D-Galacturonate 1-phosphate  (cytoplasm)
   Genes: udk [WP_005696381.1]

8. glucuronate isomerase (D-glucuronate), EC 5.3.1.12
   D-glucuronate ⇌ D-Fructuronate  (cytoplasm)
   Genes: WP_005698398.1
   MetaNetX MNXR2849

9. glucuronate isomerase (D-galacturonate), EC 5.3.1.12
   D-Galacturonate ⇌ D-Tagaturonate  (cytoplasm)
   Genes: WP_005698398.1
   MetaNetX MNXR84894

10. L-ribulose-5-phosphate 3-epimerase
   L-Ribulose 5-phosphate ⇌ L-Xylulose 5-phosphate  (cytoplasm)
   Genes: 1095745.3.282_38.peg
   MetaNetX MNXR5347

11. xylose isomerase, EC 5.3.1.5
   aldehydo-D-xylose ⇌ D-xylulose  (cytoplasm)
   Genes: WP_005698587.1 or HMPREF1118_RS03575
   MetaNetX MNXR93714